A KEGG organism pathway
Organism: Snodgrassella alvi (Prokaryotes > Bacteria > Betaproteobacteria > Snodgrassella)
Genes are placed on KEGG's reference pathway by orthology. The organism may not use every step.
Only part of this genome's gene assignments is listed here.

## Reaction sequence 1
Step 1: 2-Oxoglutarate + Enzyme N6-(lipoyl)lysine => [Dihydrolipoyllysine-residue succinyltransferase] S-succinyldihydrolipoyllysine. 2-Oxoglutarate + Thiamin diphosphate <=> 3-Carboxy-1-hydroxypropyl-ThPP + CO2 (R00621, EC 1.2.4.2). Catalysed by 2-oxoglutarate dehydrogenase E1 component: SALWKB2_1293. Then: 3-Carboxy-1-hydroxypropyl-ThPP + Enzyme N6-(lipoyl)lysine <=> [Dihydrolipoyllysine-residue succinyltransferase] S-succinyldihydrolipoyllysine + Thiamin diphosphate (R03316, EC 1.2.4.2). Catalysed by 2-oxoglutarate dehydrogenase E1 component: SALWKB2_1293. Alternatively: 2-Oxoglutarate + Enzyme N6-(lipoyl)lysine <=> [Dihydrolipoyllysine-residue succinyltransferase] S-succinyldihydrolipoyllysine + CO2 (R01700, EC 1.2.4.2). Catalysed by 2-oxoglutarate dehydrogenase E1 component: SALWKB2_1293.
Step 2: [Dihydrolipoyllysine-residue succinyltransferase] S-succinyldihydrolipoyllysine => Succinyl-CoA + Enzyme N6-(dihydrolipoyl)lysine. Succinyl-CoA + Enzyme N6-(dihydrolipoyl)lysine <=> CoA + [Dihydrolipoyllysine-residue succinyltransferase] S-succinyldihydrolipoyllysine (R02570, EC 2.3.1.61). Catalysed by 2-oxoglutarate dehydrogenase E2 component (dihydrolipoamide succinyltransferase): SALWKB2_1292.
Step 3: Enzyme N6-(dihydrolipoyl)lysine => Enzyme N6-(lipoyl)lysine. Enzyme N6-(dihydrolipoyl)lysine + NAD+ <=> Enzyme N6-(lipoyl)lysine + NADH + H+ (R07618, EC 1.8.1.4). Catalysed by dihydrolipoyl dehydrogenase: SALWKB2_0789, SALWKB2_1291.
Step 4: Succinyl-CoA <=> Succinate. Succinyl-CoA + Acetate <=> Acetyl-CoA + Succinate (R10343, EC 2.8.3.18). Catalysed by succinyl-CoA:acetate CoA-transferase: SALWKB2_0599.
Step 5: Succinate <=> Fumarate. Quinone + Succinate <=> Hydroquinone + Fumarate (R02164, EC 1.3.5.1). Catalysed by succinate dehydrogenase flavoprotein subunit: SALWKB2_1297; succinate dehydrogenase iron-sulfur subunit: SALWKB2_1296.
Step 6: Fumarate <=> (S)-Malate. (S)-Malate <=> Fumarate + H2O (R01082, EC 4.2.1.2). Catalysed by fumarate hydratase, class II: SALWKB2_0877.
Step 7: (S)-Malate => Oxaloacetate. (S)-Malate + NAD+ <=> Oxaloacetate + NADH + H+ (R00342, EC 1.1.1.37). Catalysed by malate dehydrogenase: SALWKB2_1301. Alternatively: (S)-Malate + Quinone <=> Oxaloacetate + Hydroquinone (R00361, EC 1.1.5.4). Catalysed by malate dehydrogenase (quinone): SALWKB2_0370.

## Reaction sequence 2
Step 1: D-Fructose 6-phosphate + D-Glyceraldehyde 3-phosphate <=> D-Erythrose 4-phosphate + D-Xylulose 5-phosphate (R01067, EC 2.2.1.1). Catalysed by transketolase: SALWKB2_0329.
Step 2: D-Erythrose 4-phosphate + D-Fructose 6-phosphate <=> Sedoheptulose 7-phosphate + D-Glyceraldehyde 3-phosphate. Sedoheptulose 7-phosphate + D-Glyceraldehyde 3-phosphate <=> D-Erythrose 4-phosphate + D-Fructose 6-phosphate (R08575, EC 2.2.1.2). Catalysed by transaldolase: SALWKB2_1706.
Step 3: Sedoheptulose 7-phosphate + D-Glyceraldehyde 3-phosphate <=> D-Ribose 5-phosphate + D-Xylulose 5-phosphate (R01641, EC 2.2.1.1). Catalysed by transketolase: SALWKB2_0329.
Step 4: D-Xylulose 5-phosphate <=> D-Ribulose 5-phosphate. D-Ribulose 5-phosphate <=> D-Xylulose 5-phosphate (R01529, EC 5.1.3.1). Catalysed by ribulose-phosphate 3-epimerase: SALWKB2_1083.
Step 5: D-Ribulose 5-phosphate <=> D-Ribose 5-phosphate. D-Ribose 5-phosphate <=> D-Ribulose 5-phosphate (R01056, EC 5.3.1.6). Catalysed by ribose 5-phosphate isomerase A: SALWKB2_0672.

## Reaction sequence 3
Step 1: Oxaloacetate + Acetyl-CoA <=> Citrate. Citrate + CoA <=> Acetyl-CoA + H2O + Oxaloacetate (R00351, EC 2.3.3.1). Catalysed by citrate synthase: SALWKB2_1294.
Step 2: Citrate => Isocitrate. Citrate <=> cis-Aconitate + H2O (R01325, EC 4.2.1.3). Catalysed by aconitate hydratase 2 / 2-methylisocitrate dehydratase: SALWKB2_1276. Then: Isocitrate <=> cis-Aconitate + H2O (R01900, EC 4.2.1.3). Catalysed by aconitate hydratase 2 / 2-methylisocitrate dehydratase: SALWKB2_1276. Alternatively: Citrate <=> Isocitrate (R01324, EC 4.2.1.3). Catalysed by aconitate hydratase 2 / 2-methylisocitrate dehydratase: SALWKB2_1276.
Step 3: Isocitrate => 2-Oxoglutarate. Isocitrate + NADP+ <=> Oxalosuccinate + NADPH + H+ (R01899, EC 1.1.1.42). Catalysed by isocitrate dehydrogenase: SALWKB2_1152. Then: Oxalosuccinate <=> 2-Oxoglutarate + CO2 (R00268, EC 1.1.1.42). Catalysed by isocitrate dehydrogenase: SALWKB2_1152. Alternatively: Isocitrate + NADP+ <=> 2-Oxoglutarate + CO2 + NADPH + H+ (R00267, EC 1.1.1.42). Catalysed by isocitrate dehydrogenase: SALWKB2_1152.

## Reaction sequence 4
Step 1: L-Serine => O-Acetyl-L-serine. L-Serine + Acetyl-CoA <=> O-Acetyl-L-serine + CoA (R00586, EC 2.3.1.30). Catalysed by serine O-acetyltransferase: SALWKB2_1622, SALWKB2_1769.
Step 2: O-Acetyl-L-serine + Hydrogen sulfide => L-Cysteine. O-Acetyl-L-serine + Hydrogen sulfide <=> L-Cysteine + Acetate (R00897, EC 2.5.1.47). Catalysed by cysteine synthase: SALWKB2_1275.

## Reaction sequence 5
Step 1: Acetyl-CoA <=> Acetyl phosphate. Acetyl-CoA + Orthophosphate <=> CoA + Acetyl phosphate (R00230, EC 2.3.1.8). Catalysed by phosphate acetyltransferase: SALWKB2_2052.
Step 2: Acetyl phosphate <=> Acetate. ATP + Acetate <=> ADP + Acetyl phosphate (R00315, EC 2.7.2.1). Catalysed by acetate kinase: SALWKB2_1342.

## Reaction sequence 6 (genes listed for only part of it)
Step 1: CO2 + D-Ribulose 1,5-bisphosphate => 3-Phospho-D-glycerate. Reaction R00024.
Step 2: 3-Phospho-D-glycerate <=> 3-Phospho-D-glyceroyl phosphate. ATP + 3-Phospho-D-glycerate <=> ADP + 3-Phospho-D-glyceroyl phosphate (R01512, EC 2.7.2.3). Catalysed by phosphoglycerate kinase: SALWKB2_0341.
Step 3: 3-Phospho-D-glyceroyl phosphate <=> D-Glyceraldehyde 3-phosphate. D-Glyceraldehyde 3-phosphate + Orthophosphate + NAD+ <=> 3-Phospho-D-glyceroyl phosphate + NADH + H+ (R01061, EC 1.2.1.12). Catalysed by glyceraldehyde 3-phosphate dehydrogenase (phosphorylating): SALWKB2_0220.
Step 4: D-Glyceraldehyde 3-phosphate <=> Glycerone phosphate (R01015, EC 5.3.1.1). Catalysed by triosephosphate isomerase (TIM): SALWKB2_1900.
Step 5: D-Glyceraldehyde 3-phosphate + Glycerone phosphate <=> D-Fructose 1,6-bisphosphate. D-Fructose 1,6-bisphosphate <=> Glycerone phosphate + D-Glyceraldehyde 3-phosphate (R01068, EC 4.1.2.13). Catalysed by fructose-bisphosphate aldolase, class II: SALWKB2_1951.
Step 6: D-Fructose 1,6-bisphosphate => D-Fructose 6-phosphate. D-Fructose 1,6-bisphosphate + H2O <=> D-Fructose 6-phosphate + Orthophosphate (R00762, EC 3.1.3.11). Catalysed by fructose-1,6-bisphosphatase I: SALWKB2_1271.
Step 7: D-Fructose 6-phosphate + D-Glyceraldehyde 3-phosphate <=> D-Erythrose 4-phosphate + D-Xylulose 5-phosphate. Reaction R01067 (SALWKB2_0329), as in step 1 of reaction sequence 2.
Step 8: D-Erythrose 4-phosphate + Glycerone phosphate => Sedoheptulose 1,7-bisphosphate. Sedoheptulose 1,7-bisphosphate <=> Glycerone phosphate + D-Erythrose 4-phosphate (R01829, EC 4.1.2.13). Catalysed by fructose-bisphosphate aldolase, class II: SALWKB2_1951.
Step 9: From the product of step 7: D-Erythrose 4-phosphate + D-Fructose 6-phosphate <=> Sedoheptulose 7-phosphate + D-Glyceraldehyde 3-phosphate. Reaction R08575 (SALWKB2_1706), as in step 2 of reaction sequence 2.
Step 10: From the product of step 8: Sedoheptulose 1,7-bisphosphate => Sedoheptulose 7-phosphate. Reaction R01845.
Step 11: Sedoheptulose 7-phosphate + D-Glyceraldehyde 3-phosphate <=> D-Ribose 5-phosphate + D-Xylulose 5-phosphate. Reaction R01641 (SALWKB2_0329), as in step 3 of reaction sequence 2.
Step 12: D-Ribose 5-phosphate <=> D-Ribulose 5-phosphate. Reaction R01056 (SALWKB2_0672), as in step 5 of reaction sequence 2.
Step 13: From the product of step 11: D-Xylulose 5-phosphate <=> D-Ribulose 5-phosphate. Reaction R01529 (SALWKB2_1083), as in step 4 of reaction sequence 2.
Step 14: D-Ribulose 5-phosphate => D-Ribulose 1,5-bisphosphate. Reaction R01523.

## Reaction sequence 7 (genes listed for only part of it)
Step 1: beta-D-Glucose 6-phosphate => D-Glucono-1,5-lactone 6-phosphate. Reaction R02736 or R10907.
Step 2: D-Glucono-1,5-lactone 6-phosphate => 6-Phospho-D-gluconate. D-Glucono-1,5-lactone 6-phosphate + H2O <=> 6-Phospho-D-gluconate (R02035, EC 3.1.1.31). Catalysed by 6-phosphogluconolactonase: SALWKB2_0136.
Step 3: 6-Phospho-D-gluconate => D-Ribulose 5-phosphate. Reaction R01528 or R10221.
Step 4: D-Ribulose 5-phosphate <=> D-Xylulose 5-phosphate. Reaction R01529 (SALWKB2_1083), as in step 4 of reaction sequence 2.
Step 5: From the product of step 3: D-Ribulose 5-phosphate <=> D-Ribose 5-phosphate. Reaction R01056 (SALWKB2_0672), as in step 5 of reaction sequence 2.
Step 6: D-Ribose 5-phosphate + D-Xylulose 5-phosphate <=> Sedoheptulose 7-phosphate + D-Glyceraldehyde 3-phosphate. Reaction R01641 (SALWKB2_0329), as in step 3 of reaction sequence 2.
Step 7: Sedoheptulose 7-phosphate + D-Glyceraldehyde 3-phosphate <=> D-Erythrose 4-phosphate + D-Fructose 6-phosphate. Reaction R08575 (SALWKB2_1706), as in step 2 of reaction sequence 2.
Step 8: D-Erythrose 4-phosphate + D-Xylulose 5-phosphate <=> D-Fructose 6-phosphate + D-Glyceraldehyde 3-phosphate. Reaction R01067 (SALWKB2_0329), as in step 1 of reaction sequence 2.
Step 9: D-Fructose 6-phosphate <=> alpha-D-Glucose 6-phosphate. alpha-D-Glucose 6-phosphate <=> D-Fructose 6-phosphate (R13199, EC 5.3.1.9). Catalysed by glucose-6-phosphate isomerase: SALWKB2_2173.
Step 10: alpha-D-Glucose 6-phosphate <=> beta-D-Glucose 6-phosphate (R02739, EC 5.3.1.9). Catalysed by glucose-6-phosphate isomerase: SALWKB2_2173.

## Reaction sequence 8 (genes listed for only part of it)
Step 1: alpha-D-Glucose => alpha-D-Glucose 6-phosphate. Reaction R01786 or R02189 or R09085.
Step 2: alpha-D-Glucose 6-phosphate <=> D-Fructose 6-phosphate. Reaction R13199 (SALWKB2_2173), as in step 9 of reaction sequence 7.
Step 3: D-Fructose 6-phosphate => D-Fructose 1,6-bisphosphate. Reaction R00756 or R05805.
Step 4: D-Fructose 1,6-bisphosphate <=> Glycerone phosphate + D-Glyceraldehyde 3-phosphate. Reaction R01068 (SALWKB2_1951), as in step 5 of reaction sequence 6.
Step 5: Glycerone phosphate <=> D-Glyceraldehyde 3-phosphate. Reaction R01015 (SALWKB2_1900), as in step 4 of reaction sequence 6.
Step 6: D-Glyceraldehyde 3-phosphate <=> 3-Phospho-D-glyceroyl phosphate. Reaction R01061 (SALWKB2_0220), as in step 3 of reaction sequence 6.
Step 7: 3-Phospho-D-glyceroyl phosphate <=> 3-Phospho-D-glycerate. Reaction R01512 (SALWKB2_0341), as in step 2 of reaction sequence 6.
Step 8: 3-Phospho-D-glycerate <=> 2-Phospho-D-glycerate. 2-Phospho-D-glycerate <=> 3-Phospho-D-glycerate (R01518, EC 5.4.2.12). Catalysed by 2,3-bisphosphoglycerate-independent phosphoglycerate mutase: SALWKB2_1050.
Step 9: 2-Phospho-D-glycerate <=> Phosphoenolpyruvate. 2-Phospho-D-glycerate <=> Phosphoenolpyruvate + H2O (R00658, EC 4.2.1.11). Catalysed by enolase 1/2/3: SALWKB2_1402.
Step 10: Phosphoenolpyruvate => Pyruvate. Reaction R00200.

## Reaction sequence 9 (genes listed for only part of it)
Step 1: Glycine => L-Serine. 5,10-Methylenetetrahydrofolate + Glycine + H2O <=> Tetrahydrofolate + L-Serine (R00945, EC 2.1.2.1). Catalysed by glycine hydroxymethyltransferase: SALWKB2_0598.
Step 2: L-Serine => Hydroxypyruvate. Reaction R00588.
Step 3: Hydroxypyruvate => D-Glycerate. D-Glycerate + NAD+ <=> Hydroxypyruvate + NADH + H+ (R01388, EC 1.1.1.29). Catalysed by glycerate dehydrogenase: SALWKB2_0013.
Step 4: D-Glycerate => 2-Phospho-D-glycerate. D-Glycerate + ATP <=> 2-Phospho-D-glycerate + ADP (R08572, EC 2.7.1.165). Catalysed by glycerate 2-kinase: SALWKB2_1511.
Step 5: 2-Phospho-D-glycerate <=> Phosphoenolpyruvate. Reaction R00658 (SALWKB2_1402), as in step 9 of reaction sequence 8.
Step 6: Phosphoenolpyruvate => Oxaloacetate. Orthophosphate + Oxaloacetate <=> H2O + Phosphoenolpyruvate + CO2 (R00345, EC 4.1.1.31). Catalysed by phosphoenolpyruvate carboxylase: SALWKB2_0198.
Step 7: Oxaloacetate <=> (S)-Malate. Reaction R00342 (SALWKB2_1301), as in step 7 of reaction sequence 1.
Step 8: (S)-Malate => L-Malyl-CoA. Reaction R01256.
Step 9: L-Malyl-CoA <=> Glyoxylate. Reaction R00473.
Step 10: Glyoxylate => Glycine. Reaction R00588.

## Reaction sequence 10 (genes listed for only part of it)
Step 1: 3-Phospho-D-glycerate => 3-Phosphonooxypyruvate. Reaction R01513.
Step 2: 3-Phosphonooxypyruvate => O-Phospho-L-serine. O-Phospho-L-serine + 2-Oxoglutarate <=> 3-Phosphonooxypyruvate + L-Glutamate (R04173, EC 2.6.1.52). Catalysed by phosphoserine aminotransferase: SALWKB2_0981.
Step 3: O-Phospho-L-serine => L-Serine. O-Phospho-L-serine + H2O <=> L-Serine + Orthophosphate (R00582, EC 3.1.3.3). Catalysed by phosphoserine phosphatase: SALWKB2_0553.

## Further reactions
Acetyl-CoA => Malonyl-CoA. ATP + Acetyl-CoA + HCO3- <=> ADP + Orthophosphate + Malonyl-CoA (R00742, EC 6.4.1.2). Catalysed by acetyl-CoA carboxylase, biotin carboxylase subunit: SALWKB2_1615; acetyl-CoA carboxylase carboxyl transferase subunit alpha: SALWKB2_1582; acetyl-CoA carboxylase carboxyl transferase subunit beta: SALWKB2_1811; acetyl-CoA carboxylase biotin carboxyl carrier protein: SALWKB2_1614.
Acetoacetyl-CoA <=> Acetyl-CoA. 2 Acetyl-CoA <=> CoA + Acetoacetyl-CoA (R00238, EC 2.3.1.9). Catalysed by acetyl-CoA C-acetyltransferase: SALWKB2_0337, SALWKB2_1752.
Pyruvate => Phosphoenolpyruvate. ATP + Pyruvate + H2O <=> AMP + Phosphoenolpyruvate + Orthophosphate (R00199, EC 2.7.9.2). Catalysed by pyruvate, water dikinase: SALWKB2_1047.
Hydrogen peroxide => Oxygen. 2 Hydrogen peroxide <=> Oxygen + 2 H2O (R00009, EC 1.11.1.6). Catalysed by catalase: SALWKB2_1415.
Glycine => Ammonia. Glycine + Tetrahydrofolate + NAD+ <=> 5,10-Methylenetetrahydrofolate + Ammonia + CO2 + NADH + H+ (R01221, EC 1.4.1.27). Catalysed by dihydrolipoyl dehydrogenase: SALWKB2_0789, SALWKB2_1291.
Formate + Tetrahydrofolate => 10-Formyltetrahydrofolate. Tetrahydrofolate + Formate + ATP <=> ADP + Orthophosphate + 10-Formyltetrahydrofolate (R00943, EC 6.3.4.3). Catalysed by formate--tetrahydrofolate ligase: SALWKB2_1705.
10-Formyltetrahydrofolate => 5,10-Methenyltetrahydrofolate. 5,10-Methenyltetrahydrofolate + H2O <=> 10-Formyltetrahydrofolate + H+ (R01655, EC 3.5.4.9). Catalysed by methylenetetrahydrofolate dehydrogenase (NADP+) / methenyltetrahydrofolate cyclohydrolase: SALWKB2_0222.
5,10-Methenyltetrahydrofolate => 5,10-Methylenetetrahydrofolate. 5,10-Methylenetetrahydrofolate + NADP+ <=> 5,10-Methenyltetrahydrofolate + NADPH (R01220, EC 1.5.1.5). Catalysed by methylenetetrahydrofolate dehydrogenase (NADP+) / methenyltetrahydrofolate cyclohydrolase: SALWKB2_0222.
5,10-Methylenetetrahydrofolate => 5-Methyltetrahydrofolate. 5-Methyltetrahydrofolate + NAD+ <=> 5,10-Methylenetetrahydrofolate + NADH + H+ (R07168, EC 1.5.1.54). Catalysed by methylenetetrahydrofolate reductase (NADH): SALWKB2_0142.
(S)-Malate <=> Pyruvate + CO2. (S)-Malate + NADP+ <=> Pyruvate + CO2 + NADPH + H+ (R00216, EC 1.1.1.40). Catalysed by malate dehydrogenase (oxaloacetate-decarboxylating)(NADP+): SALWKB2_0748.
Dihydrolipoylprotein => Lipoylprotein. Dihydrolipoylprotein + NAD+ <=> Lipoylprotein + NADH + H+ (R03815, EC 1.8.1.4). Catalysed by dihydrolipoyl dehydrogenase: SALWKB2_0789, SALWKB2_1291.
D-Ribose 5-phosphate <=> 5-Phospho-alpha-D-ribose 1-diphosphate. ATP + D-Ribose 5-phosphate <=> AMP + 5-Phospho-alpha-D-ribose 1-diphosphate (R01049, EC 2.7.6.1). Catalysed by ribose-phosphate pyrophosphokinase: SALWKB2_1009.
(Z)-But-2-ene-1,2,3-tricarboxylate <=> (2S,3R)-3-Hydroxybutane-1,2,3-tricarboxylate. (2S,3R)-3-Hydroxybutane-1,2,3-tricarboxylate <=> (Z)-But-2-ene-1,2,3-tricarboxylate + H2O (R04425, EC 4.2.1.99). Catalysed by aconitate hydratase 2 / 2-methylisocitrate dehydratase: SALWKB2_1276.
Pyruvate => Acetyl-CoA. Pyruvate + CoA + NAD+ <=> Acetyl-CoA + CO2 + NADH + H+ (R00209, EC 1.2.1.104). Catalysed by pyruvate dehydrogenase E1 component: SALWKB2_0787; dihydrolipoyl dehydrogenase: SALWKB2_0789, SALWKB2_1291; pyruvate dehydrogenase E2 component (dihydrolipoyllysine-residue acetyltransferase): SALWKB2_0788.
2-Oxoglutarate => Succinyl-CoA. 2-Oxoglutarate + CoA + NAD+ <=> Succinyl-CoA + CO2 + NADH + H+ (R08549, EC 1.2.1.105). Catalysed by 2-oxoglutarate dehydrogenase E1 component: SALWKB2_1293; dihydrolipoyl dehydrogenase: SALWKB2_0789, SALWKB2_1291; 2-oxoglutarate dehydrogenase E2 component (dihydrolipoamide succinyltransferase): SALWKB2_1292.
alpha-D-Glucose 6-phosphate <=> beta-D-Fructose 6-phosphate (R02740, EC 5.3.1.9). Catalysed by glucose-6-phosphate isomerase: SALWKB2_2173.
L-Serine => Ammonia + Pyruvate. L-Serine <=> Pyruvate + Ammonia (R00220, EC 4.3.1.19). Catalysed by threonine dehydratase: SALWKB2_0822.
Formate => CO2. Formate + NAD+ <=> H+ + CO2 + NADH (R00519, EC 1.17.1.9). Catalysed by formate dehydrogenase major subunit: SALWKB2_0616.
Formaldehyde => Formate. S-Formylglutathione + H2O <=> Formate + Glutathione (R00527, EC 3.1.2.12). Catalysed by S-formylglutathione hydrolase: SALWKB2_2104.
Formaldehyde => Formate. S-(Hydroxymethyl)glutathione + NAD+ <=> S-Formylglutathione + NADH + H+ (R06983, EC 1.1.1.284). Catalysed by S-(hydroxymethyl)glutathione dehydrogenase / alcohol dehydrogenase: SALWKB2_2103.

The pathway described above: Carbon metabolism - Snodgrassella alvi
KEGG pathway salv01200
Class: Pathway map

Carbon metabolism is the most basic aspect of life. This map presents an overall view of central carbon metabolism, where the number of carbons is shown for each compound denoted by a circle, excluding a cofactor (CoA, CoM, THF, or THMPT) that is replaced by an asterisk. The map contains carbon utilization pathways of glycolysis (map00010), pentose phosphate pathway (map00030), and citrate cycle (map00020), and six known carbon fixation pathways (map00710 and map00720) as well as some pathways of methane metabolism (map00680). The six carbon fixation pathways are: (1) reductive pentose phosphate cycle (Calvin cycle) in plants and cyanobacteria that perform oxygenic photosynthesis, (2) reductive citrate cycle in photosynthetic green sulfur bacteria and some chemolithoautotrophs, (3) 3-hydroxypropionate bi-cycle in photosynthetic green nonsulfur bacteria, two variants of 4-hydroxybutyrate pathways in Crenarchaeota called (4) hydroxypropionate-hydroxybutyrate cycle and (5) dicarboxylate-hydroxybutyrate cycle, and (6) reductive acetyl-CoA pathway in methanogenic bacteria.

## Modules complete in this genome
Cysteine biosynthesis, serine => cysteine (M00021)
Citrate cycle, first carbon oxidation, oxaloacetate => 2-oxoglutarate (M00010)
Citrate cycle, second carbon oxidation, 2-oxoglutarate => oxaloacetate (M00011)
PRPP biosynthesis, ribose-5P => PRPP (M00005)
Pentose phosphate pathway, non-oxidative phase, fructose-6P => ribose-5P (M00007)
Phosphate acetyltransferase-acetate kinase pathway, acetyl-CoA => acetate (M00579)
CAM (Crassulacean acid metabolism), dark (M00168)
Pyruvate oxidation, pyruvate => acetyl-CoA (M00307)
